One subsystem of AUG15_reduced_model_CF_ZeLa_P6_Bio146 (LewisLabUCSD/iCHO3K), a genome-scale metabolic model of an organism or community that the file does not name: 1236 reactions and 123 genes (part 7 of 7).

- FAD + docosanoyl coenzyme a => FADH2 + (2e)-docosenoyl coenzyme a in the mitochondrion. Medium-Chain Acyl Coenzyme A Dehydrogenase, encoded by Acadvl or Acadl or Acadm or Acad9.
- h2o + (2e)-docosenoyl coenzyme a => 3-hydroxydocosanoyl coenzyme a in the mitochondrion. Enoyl Coenzyme A Hydratase, encoded by Hadha or Echs1.
- NAD+ + 3-hydroxydocosanoyl coenzyme a => H+ + NADH + 3-oxodocosanoyl coenzyme a in the mitochondrion. 3-Hydroxyacyl Coenzyme A Dehydrogenase, encoded by Hsd17b10 or Hadha or Hadh.
- CoA + 3-oxodocosanoyl coenzyme a => acetyl-coa + arachidyl coenzyme a in the mitochondrion. Acetyl Coenzyme A C-Acyltransferase, encoded by Hadha or Hadhb or Acaa2.
- FAD + heneicosanoyl coenzyme a => FADH2 + (2e)-heneicosenoyl coenzyme a in the mitochondrion. Medium-Chain Acyl Coenzyme A Dehydrogenase, encoded by Acadvl or Acadl or Acadm or Acad9.
- h2o + (2e)-heneicosenoyl coenzyme a => 3-hydroxyheneicosanoyl coenzyme a in the mitochondrion. Enoyl Coenzyme A Hydratase, encoded by Hadha or Echs1.
- NAD+ + 3-hydroxyheneicosanoyl coenzyme a => H+ + NADH + 3-oxoheneicosanoyl coenzyme a in the mitochondrion. 3-Hydroxyacyl Coenzyme A Dehydrogenase, encoded by Hsd17b10 or Hadha or Hadh.
- CoA + 3-oxoheneicosanoyl coenzyme a => acetyl-coa + nonadecanoyl coenzyme a in the mitochondrion. Acetyl Coenzyme A C-Acyltransferase, encoded by Hadha or Hadhb or Acaa2.
- FAD + nonadecanoyl coenzyme a => FADH2 + (2e)-nonadecenoyl coenzyme a in the mitochondrion. Medium-Chain Acyl Coenzyme A Dehydrogenase, encoded by Acadvl or Acadl or Acadm or Acad9.
- h2o + (2e)-nonadecenoyl coenzyme a => 3-hydroxynonadecanoyl coenzyme a in the mitochondrion. Enoyl Coenzyme A Hydratase, encoded by Hadha or Echs1.
- NAD+ + 3-hydroxynonadecanoyl coenzyme a => H+ + NADH + 3-oxononadecanoyl coenzyme a in the mitochondrion. 3-Hydroxyacyl Coenzyme A Dehydrogenase, encoded by Hsd17b10 or Hadha or Hadh.
- CoA + 3-oxononadecanoyl coenzyme a => acetyl-coa + heptadecanoyl coa in the mitochondrion. Acetyl Coenzyme A C-Acyltransferase, encoded by Hadha or Hadhb or Acaa2.
- FAD + Docosenoyl-CoA => FADH2 + trans,cis-2,13-docosadienoyl coenzyme a in the mitochondrion. Medium-Chain Acyl Coenzyme A Dehydrogenase, encoded by Acadvl or Acadl or Acadm or Acad9.
- h2o + trans,cis-2,13-docosadienoyl coenzyme a => 3(s)-hydroxy-13cis-docosenoyl coenzyme a in the mitochondrion. Enoyl Coenzyme A Hydratase, encoded by Hadha or Echs1.
- NAD+ + 3(s)-hydroxy-13cis-docosenoyl coenzyme a => H+ + NADH + 3-oxo-13cis-docosenoyl-coa in the mitochondrion. 3-Hydroxyacyl Coenzyme A Dehydrogenase, encoded by Hsd17b10 or Hadha or Hadh.
- CoA + 3-oxo-13cis-docosenoyl-coa => acetyl-coa + 11z-eicosenoyl coenzyme a in the mitochondrion. Acetyl Coenzyme A C-Acyltransferase, encoded by Hadha or Hadhb or Acaa2.
- FAD + 11z-eicosenoyl coenzyme a => FADH2 + trans,cis-2,11-eicosadienoyl coenzyme a in the mitochondrion. Medium-Chain Acyl Coenzyme A Dehydrogenase, encoded by Acadvl or Acadl or Acadm or Acad9.
- h2o + trans,cis-2,11-eicosadienoyl coenzyme a => 3(s)-hydroxy-11-cis-eicosenoyl coenzyme a in the mitochondrion. Enoyl Coenzyme A Hydratase, encoded by Hadha or Echs1.
- NAD+ + 3(s)-hydroxy-11-cis-eicosenoyl coenzyme a => H+ + NADH + (11Z)-3-oxoicosa-11-enoyl-CoA in the mitochondrion. 3-Hydroxyacyl Coenzyme A Dehydrogenase, encoded by Hsd17b10 or Hadha or Hadh.
- CoA + (11Z)-3-oxoicosa-11-enoyl-CoA => acetyl-coa + octadecenoyl-coa (n-c18:1coa) in the mitochondrion. Acetyl Coenzyme A C-Acyltransferase, encoded by Hadha or Hadhb or Acaa2.
- FAD + 13z-eicosenoyl coenzyme a => FADH2 + trans,cis-2,13-eicosadienoyl coenzyme a in the mitochondrion. Medium-Chain Acyl Coenzyme A Dehydrogenase, encoded by Acadvl or Acadl or Acadm or Acad9.
- h2o + trans,cis-2,13-eicosadienoyl coenzyme a => 3(s)-hydroxy-13-cis-eicosenoyl coenzyme a in the mitochondrion. Enoyl Coenzyme A Hydratase, encoded by Hadha or Echs1.
- NAD+ + 3(s)-hydroxy-13-cis-eicosenoyl coenzyme a => H+ + NADH + (13Z)-3-oxoicosenoyl-CoA(4-) in the mitochondrion. 3-Hydroxyacyl Coenzyme A Dehydrogenase, encoded by Hsd17b10 or Hadha or Hadh.
- CoA + (13Z)-3-oxoicosenoyl-CoA(4-) => acetyl-coa + cis-vaccenoyl CoA in the mitochondrion. Acetyl Coenzyme A C-Acyltransferase, encoded by Hadha or Hadhb or Acaa2.
- o2 + 17z-hexacosenoyl coenzyme a => hydrogen peroxide + trans,cis-2,17-hexacosadienoyl coenzyme a in the peroxisome. Acyl Coenzyme A Oxidase, encoded by Acox3 or Acox1.
- h2o + trans,cis-2,17-hexacosadienoyl coenzyme a => 3(s)-hydroxy-hexacosenoyl coenzyme a in the peroxisome. Enoyl Coenzyme A Hydratase, encoded by Ehhadh.
- NAD+ + 3(s)-hydroxy-hexacosenoyl coenzyme a => H+ + NADH + 3-oxo-hexacosenoyl coenzyme a in the peroxisome. 3-Hydroxyacyl Coenzyme A Dehydrogenase, encoded by Ehhadh or Hsd17b4.
- CoA + 3-oxo-hexacosenoyl coenzyme a => acetyl-coa + nervonyl coenzyme a in the peroxisome. Acetyl Coenzyme A C-Acyltransferase, encoded by LOC100754813 or Myo5b.
- h2o + nervonyl coenzyme a => H+ + CoA + nervonate; cis-15-tetracosenoate in the peroxisome. peroxisomal acyl-CoA thioesterase (C24:1), encoded by Them5 or LOC100773433.
- CoA + atp c10h12n5o13p3 + nervonate; cis-15-tetracosenoate => diphosphate + amp c10h12n5o7p + nervonyl coenzyme a in the peroxisome. fatty-acid--CoA ligase (n-C24:1), encoded by Slc27a1 or Slc27a2 or Slc27a3 or Slc27a4 or Slc27a5 or Slc27a6.
- o2 + nervonyl coenzyme a => hydrogen peroxide + trans,cis-2,15-tetracosadienoyl-coa in the peroxisome. acyl-CoA oxidase (n-9,C24:1), encoded by Acox1.
- h2o + trans,cis-2,15-tetracosadienoyl-coa <=> (3R,15Z)-3-hydroxytetracosenoyl-CoA(4-) in the peroxisome. 3-hydroxyacyl-CoA dehydratase (n-9,C24:1), encoded by Hsd17b4 or Ehhadh.
- NAD+ + (3R,15Z)-3-hydroxytetracosenoyl-CoA(4-) => H+ + NADH + 3-oxo-docosa-7,10,13,16-all-cis-tetraenoyl-coa in the peroxisome. 3-hydroxyacyl-CoA dehydrogenase (n-9,C24:1), encoded by Hsd17b4 or Ehhadh.
- CoA + 3-oxo-docosa-7,10,13,16-all-cis-tetraenoyl-coa => acetyl-coa + Docosenoyl-CoA in the peroxisome. acetyl-CoA C-acyltransferase (n-9,C24:1), encoded by LOC100754813 or LOC100753943.
- o2 + 13z-eicosenoyl coenzyme a => hydrogen peroxide + trans,cis-2,13-eicosadienoyl coenzyme a in the peroxisome. Acyl Coenzyme A Oxidase, encoded by Acox3 or Acox1.
- h2o + trans,cis-2,13-eicosadienoyl coenzyme a => 3(s)-hydroxy-13-cis-eicosenoyl coenzyme a in the peroxisome. Enoyl Coenzyme A Hydratase, encoded by Ehhadh.
- NAD+ + 3(s)-hydroxy-13-cis-eicosenoyl coenzyme a => H+ + NADH + (13Z)-3-oxoicosenoyl-CoA(4-) in the peroxisome. 3-Hydroxyacyl Coenzyme A Dehydrogenase, encoded by Hsd17b4 or Ehhadh.
- CoA + (13Z)-3-oxoicosenoyl-CoA(4-) => acetyl-coa + cis-vaccenoyl CoA in the peroxisome. Acetyl Coenzyme A C-Acyltransferase, encoded by LOC100754813.
- 6 h2o + 6 CoA + 6 NAD+ + 5 FAD + 9e-tetradecenoyl coenzyme a => 7 acetyl-coa + 6 H+ + 6 NADH + 5 FADH2 in the mitochondrion. Enoyl Coenzyme A Hydratase, encoded by Hsd17b10 or Acadvl or Acadl or Acadm or Echs1 or Hadhb or Acaa2 or Acad9.
- 8 h2o + 8 CoA + 8 NAD+ + 7 FAD + 13z-octadecenoyl coenzyme a => 9 acetyl-coa + 8 H+ + 8 NADH + 7 FADH2 in the mitochondrion. Enoyl Coenzyme A Hydratase, encoded by Hsd17b10 or Acadvl or Acadl or Acadm or Echs1 or Hadhb or Acaa2 or Acad9.
- 8 h2o + 8 CoA + 8 NAD+ + 7 FAD + 9e-octadecenoic acid => 9 acetyl-coa + 8 H+ + 8 NADH + 7 FADH2 in the mitochondrion. Enoyl Coenzyme A Hydratase, encoded by Hsd17b10 or Acadvl or Acadl or Acadm or Echs1 or Hadhb or Acaa2 or Acad9.
- 8 h2o + 8 CoA + 8 NAD+ + 7 FAD + (7Z)-octadecenoyl-CoA => 9 acetyl-coa + 8 H+ + 8 NADH + 7 FADH2 in the mitochondrion. Enoyl Coenzyme A Hydratase, encoded by Hsd17b10 or Acadvl or Acadl or Acadm or Echs1 or Hadhb or Acaa2 or Acad9.
- 9 h2o + 9 CoA + 9 NAD+ + 8 FAD + 9z-eicosenoyl coenzyme a => 10 acetyl-coa + 9 H+ + 9 NADH + 8 FADH2 in the mitochondrion. Enoyl Coenzyme A Hydratase, encoded by Hsd17b10 or Acadvl or Acadl or Acadm or Echs1 or Hadhb or Acaa2 or Acad9.
- 9 h2o + 9 CoA + 9 NAD+ + 7 FAD + 8z,11z-eicosadienoyl coenzyme a => 10 acetyl-coa + 9 H+ + 9 NADH + 7 FADH2 in the mitochondrion. Enoyl Coenzyme A Hydratase, encoded by Hsd17b10 or Acadvl or Acadl or Acadm or Echs1 or Hadhb or Acaa2 or Acad9.
- 9 h2o + 9 CoA + 9 NAD+ + 6 FAD + 5z,8z,11z-eicosatrienoyl coenzyme a => 10 acetyl-coa + 9 H+ + 9 NADH + 6 FADH2 in the mitochondrion. Enoyl Coenzyme A Hydratase, encoded by Hsd17b10 or Acadvl or Acadl or Acadm or Echs1 or Hadhb or Acaa2 or Acad9.
- 10 h2o + 10 CoA + 10 NAD+ + 9 FAD + 11z-docosenoyl coenzyme a => 11 acetyl-coa + 10 H+ + 10 NADH + 9 FADH2 in the mitochondrion. Enoyl Coenzyme A Hydratase, encoded by Hsd17b10 or Acadvl or Acadl or Acadm or Echs1 or Hadhb or Acaa2 or Acad9.
- 10 h2o + 10 CoA + 10 NAD+ + 7 FAD + 10z,13z,16z-docosatrienoyl coenzyme a => 11 acetyl-coa + 10 H+ + 10 NADH + 7 FADH2 in the mitochondrion. Enoyl Coenzyme A Hydratase, encoded by Hsd17b10 or Acadvl or Acadl or Acadm or Echs1 or Hadhb or Acaa2 or Acad9.
- 9 h2o + 9 CoA + 9 NAD+ + 6 FAD + 11z,14z,17z-eicosatrienoyl coenzyme a => 10 acetyl-coa + 9 H+ + 9 NADH + 6 FADH2 in the mitochondrion. Enoyl Coenzyme A Hydratase, encoded by Hsd17b10 or Acadvl or Acadl or Acadm or Echs1 or Hadhb or Acaa2 or Acad9.
- 10 h2o + 10 CoA + 10 NAD+ + 7 FAD + 13z,16z,19z-docosatrienoyl coenzyme a => 11 acetyl-coa + 10 H+ + 10 NADH + 7 FADH2 in the mitochondrion. Enoyl Coenzyme A Hydratase, encoded by Hsd17b10 or Acadvl or Acadl or Acadm or Echs1 or Hadhb or Acaa2 or Acad9.
- 10 h2o + 10 CoA + 10 NAD+ + 6 FAD + 10z,13z,16z,19z-docosatetraenoyl coenzyme a => 11 acetyl-coa + 10 H+ + 10 NADH + 6 FADH2 in the mitochondrion. Enoyl Coenzyme A Hydratase, encoded by Hsd17b10 or Acadvl or Acadl or Acadm or Echs1 or Hadhb or Acaa2 or Acad9.
- h2o + Diacylglycerol => H+ + rtotal c + monoacylglycerol 2 in the extracellular space. lipase, extracellular, encoded by Lipe.
- h2o + monoacylglycerol 2 => H+ + glycerol + r total 2 position in the extracellular space. Acylglycerol Lipase, extracellular, encoded by Lipe.
- CoA + atp c10h12n5o13p3 + octadecenoate (n-c18:1) => amp c10h12n5o7p + diphosphate + 9-octadecenoyl-coa; cis-9-octadecenoyl-coa in the endoplasmic reticulum. EC:6.2.1.3, encoded by LOC100773414 or Slc27a6 or Slc27a3 or Slc27a4 or Acsl1 or Slc27a2 or Acsl3.
- H+ + 9-octadecenoyl-coa; cis-9-octadecenoyl-coa + malonyl-coa => co2 + CoA + (11Z)-3-oxoicosa-11-enoyl-CoA in the endoplasmic reticulum. fatty-acyl-CoA elongase (n-C20:1CoA), encoded by Elovl5 or LOC100763438.
- H+ + NADPH + (11Z)-3-oxoicosa-11-enoyl-CoA <=> NADP+ + 3(s)-hydroxy-11-cis-eicosenoyl-coa in the endoplasmic reticulum. Hydroxysteroid 17-Beta Dehydrogenase 2 (n-C20:1CoA), no gene assigned.
- 3(s)-hydroxy-11-cis-eicosenoyl-coa <=> h2o + trans,cis-2,11-eicosadienoyl-coa in the endoplasmic reticulum. Hydroxy-Acyl-CoA Dehydrogenase (n-C20:1CoA), encoded by Ehhadh.
- H+ + NADPH + trans,cis-2,11-eicosadienoyl-coa <=> NADP+ + cis-13-eicosenoyl-coa in the endoplasmic reticulum. Trans-2,3-Enoyl-CoA Reductase (n-C20:1CoA), encoded by Tecr or Tecrl.
- H+ + malonyl-coa + cis-13-eicosenoyl-coa => co2 + CoA + 3-oxo-13cis-docosenoyl-coa in the endoplasmic reticulum. fatty-acyl-CoA elongase (n-C22:1CoA), encoded by Elovl1 or Elovl7 or Elovl5 or Elovl4 or Elovl3 or Elovl2 or LOC100763438.
- propionyl-carnitine [cytosol] => propionyl-carnitine [mitochondrion]. transport into the mitochondria from cytosol (carnitine), encoded by Slc25a20.
- CoA + propionyl-carnitine => propanoyl-coa + l-carnitine in the mitochondrion. carnitine O-aceyltransferase, mitochondrial, encoded by Crat.
- h2o + docosanoyl coenzyme a <=> CoA + H+ + behenate, docosanoate in the mitochondrion. RE0578, encoded by LOC100772859 or Acot7.
- h2o + trans,cis,cis-2,7,10-hexadecatrienoyl-coa <=> (3S)-3-Hydroxy-cis,cis-palmito-7,10-dienoyl-CoA in the peroxisome. 3-hydroxyacyl-CoA dehydratase (n-6,C16:2), encoded by Hsd17b4 or Ehhadh.
- NAD+ + (3S)-3-Hydroxy-cis,cis-palmito-7,10-dienoyl-CoA => H+ + NADH + 3-oxo-(7Z,10Z)-hexadecadienoyl-CoA in the peroxisome. 3-hydroxyacyl-CoA dehydrogenase (n-6,C16:2), encoded by Hsd17b4 or Ehhadh.
- CoA + 3-oxo-(7Z,10Z)-hexadecadienoyl-CoA => acetyl-coa + cis,cis-myristo-5,8-dienoyl coenzyme a in the peroxisome. acetyl-CoA C-acyltransferase (n-6,C16:2), encoded by LOC100754813 or LOC100753943.
- 25(s)-trihydroxycoprostanoyl coenzyme a <=> (25r)-3alpha,7alpha,12alpha-trihydroxy-5beta-cholestan-26-oyl coenzyme a in the mitochondrion. Alpha-Methylacyl Coenzyme A Racemase, encoded by LOC100758278.
- 25(s)-trihydroxycoprostanoyl coenzyme a <=> 3alpha,7alpha,12alpha-trihydroxy-5beta-cholestanoyl-coa in the peroxisome. Alpha-Methylacyl Coenzyme A Racemase, encoded by LOC100758278.
- h2o + (2E,8Z,11Z,14Z)-icosatetraenoyl-CoA(4-) <=> 3(s)-hydroxy-dihomo-gama-linolenoyl coenzyme a in the peroxisome. 3-hydroxyacyl-CoA dehydratase (n-6,C20:3), encoded by Ehhadh.
- NAD+ + 3(s)-hydroxy-dihomo-gama-linolenoyl coenzyme a => H+ + NADH + 3-oxo-dihomo-gama-linolenoyl-coa in the peroxisome. 3-hydroxyacyl-CoA dehydrogenase (n-6,C20:3), encoded by Hsd17b4 or Ehhadh.
- CoA + 3-oxo-dihomo-gama-linolenoyl-coa => acetyl-coa + gamma-linolenoyl-coa in the peroxisome. acetyl-CoA C-acyltransferase (n-6,C20:3), encoded by LOC100754813 or LOC100753943 or Scp2.
- o2 + gamma-linolenoyl-coa => hydrogen peroxide + (2Z,6Z,9Z,12Z)-octadecatetraenoyl-CoA in the peroxisome. acyl-CoA oxidase (n-6,C18:3), encoded by Acox1.
- h2o + gamma-linolenoyl-coa => H+ + CoA + gamma-linolenate in the peroxisome. peroxisomal acyl-CoA thioesterase (C18:31), encoded by Them5 or LOC100773433.
- CoA + atp c10h12n5o13p3 + gamma-linolenate => diphosphate + amp c10h12n5o7p + gamma-linolenoyl-coa in the peroxisome. fatty-acid--CoA ligase (n-C18:31), encoded by Acsl1 or Acsl3 or Acsl4 or Acsl5 or Acsl6 or Acsbg1 or Acsbg2 or LOC100773414.
- h2o + trans-2-cis-8-tetradecadienoyl coenzyme a <=> (3s)-3-hydroxy-cis-8-tetradecenoyl coenzyme a in the mitochondrion. Enoyl Coenzyme A Hydratase, encoded by Echs1 or Hadha or Ehhadh.
- NAD+ + (3s)-3-hydroxy-cis-8-tetradecenoyl coenzyme a <=> H+ + NADH + 3-oxo-cis-8-tetradecenoyl coenzyme a in the mitochondrion. 3-Hydroxyacyl Coenzyme A Dehydrogenase, encoded by Hadha or Ehhadh or Hadh or Hsd17b10 or Hadhb.
- CoA + atp c10h12n5o13p3 + alpha-linolenic acid, c18:3, n-3 <=> amp c10h12n5o7p + diphosphate + (9Z,12Z,15Z-Octadecatrienoyl) coenzyme A in the endoplasmic reticulum. Long-Chain-Fatty-Acid- Coenzyme A Ligase, encoded by Slc27a2 or Acsl3.
- o2 + 25(s)-trihydroxycoprostanoyl coenzyme a => hydrogen peroxide + 3alpha,7alpha,12alpha-trihydroxy-5beta-cholest-24-enoyl coenzyme a in the mitochondrion. Acyl Coenzyme A Oxidase, encoded by Acox1.
- o2 + 25(s)-trihydroxycoprostanoyl coenzyme a => hydrogen peroxide + 3alpha,7alpha,12alpha-trihydroxy-5beta-cholest-24-enoyl-coa in the peroxisome. Acyl Coenzyme A Oxidase, encoded by Acox3 or Acox1.
- CoA + atp c10h12n5o13p3 + hexadecanoate (n-c16:0) => amp c10h12n5o7p + diphosphate + palmitoyl-coa (n-c16:0coa) in the endoplasmic reticulum. Palmitate:CoA ligase (AMP-forming) Fatty acid metabolism EC:6.2.1.3, encoded by Acsl4 or Acsl3 or Acsbg2 or Slc27a2 or Acsl1 or Acsl6 or Acsl5.
- H+ + palmitoyl-coa (n-c16:0coa) + malonyl-coa => co2 + CoA + 3-oxooctadecanoyl-coa(4-) in the endoplasmic reticulum. fatty-acyl-CoA elongase (n-C18:0CoA) (EC 2.3.1.199), encoded by Elovl1 or Elovl7 or Elovl3 or Elovl4.
- H+ + NADPH + 3-oxooctadecanoyl-coa(4-) <=> NADP+ + 3-hydroxyoctadecanoyl-coa(4-) in the endoplasmic reticulum. Hydroxysteroid 17-Beta Dehydrogenase 2 (n-C18:0CoA) (EC 1.1.1.211, 1.1.1.330), encoded by Hsd17b2 or Hsd17b12.
- 3-hydroxyoctadecanoyl-coa(4-) <=> h2o + trans-octadec-2-enoyl-coa in the endoplasmic reticulum. Hydroxy-Acyl-CoA Dehydrogenase (n-C18:0CoA), encoded by Hacd2 or Hacd1.
- CoA + octanoyl carnitine => l-carnitine + octanoyl-coa (n-c8:0coa) in the mitochondrion. Octanoyl-CoA:L-carnitine O-octanoyltransferase EC:2.3.1.137, encoded by Crat or Cpt2.
- NAD+ + (s)-3-hydroxydecanoyl-coa => H+ + NADH + 3-oxodecanoyl-coa in the mitochondrion. 3-hydroxyacyl-CoA dehydrogenase (n-C10:0), encoded by Hadha or Ehhadh or Hadh or Hsd17b10 or Hadhb.
- CoA + 3-oxodecanoyl-coa => acetyl-coa + octanoyl-coa (n-c8:0coa) in the mitochondrion. acetyl-CoA C-acyltransferase (n-C10:0), encoded by Acaa2 or Hadhb or Scp2.
- CoA + atp c10h12n5o13p3 + hexadecenoate (n-c16:1) => amp c10h12n5o7p + diphosphate + trans-hexadec-2-enoyl-coa in the endoplasmic reticulum. EC:6.2.1.3, encoded by Acsl4 or Acsl3 or Acsbg2 or Slc27a2 or Acsl1 or Acsl6 or Acsl5.
- 8 H+ + CoA + stearidonic acid c18:4, n-3 + atp c10h12n5o13p3 => amp c10h12n5o7p + diphosphate + stearoyl-coa (n-c18:0coa) in the endoplasmic reticulum. Long-Chain-Fatty-Acid---Coa Ligase, encoded by Slc27a1 or Slc27a4 or Acsl4 or Acsl3 or Acsbg2 or Slc27a2 or Acsl1 or Acsl6 or Acsl5 or Acsbg1 or Slc27a3.
- CoA + atp c10h12n5o13p3 + octadecenoate (n-c18:1) => amp c10h12n5o7p + diphosphate + octadecenoyl-coa (n-c18:1coa) in the endoplasmic reticulum. EC:6.2.1.3, encoded by Acsl4 or Acsl3 or Acsbg2 or Slc27a2 or Acsl1 or Acsl6 or Acsl5.
- H+ + octadecenoyl-coa (n-c18:1coa) + malonyl-coa => co2 + CoA + (11Z)-3-oxoicosa-11-enoyl-CoA in the endoplasmic reticulum. RE3224, encoded by LOC100763438 or Elovl5.
- CoA + atp c10h12n5o13p3 + Linoleic Acid => amp c10h12n5o7p + diphosphate + linoleic coenzyme a in the endoplasmic reticulum. EC:6.2.1.3, encoded by Acsl4 or Acsl3 or Acsbg2 or Slc27a2 or Acsl1 or Acsl6 or Acsl5.
- l-carnitine + linoleic coenzyme a <=> CoA + linoleyl carnitine in the endoplasmic reticulum. linoleoyl-CoA:L-carnitine O-linoleoyltransferase, encoded by Cpt1a and Cpt2.
- CoA + atp c10h12n5o13p3 + alpha-linolenic acid, c18:3, n-3 => amp c10h12n5o7p + diphosphate + gamma-linolenoyl-coa in the endoplasmic reticulum. EC:6.2.1.3, encoded by Acsl4 or Acsl3 or Acsbg2 or Slc27a2 or Acsl1 or Acsl6 or Acsl5.
- H+ + gamma-linolenoyl-coa + malonyl-coa => co2 + CoA + 3-oxo-dihomo-gama-linolenoyl-coa in the endoplasmic reticulum. fatty-acyl-CoA elongase (n-C20:31CoA), encoded by Elovl7 or Elovl5.
- H+ + NADPH + 3-oxo-dihomo-gama-linolenoyl-coa <=> NADP+ + 3(s)-hydroxy-dihomo-gama-linolenoyl coenzyme a in the endoplasmic reticulum. Hydroxysteroid 17-Beta Dehydrogenase 2 (n-C20:31CoA), encoded by Hsd17b12.
- 3(s)-hydroxy-dihomo-gama-linolenoyl coenzyme a <=> h2o + (2E,8Z,11Z,14Z)-icosatetraenoyl-CoA(4-) in the endoplasmic reticulum. Hydroxy-Acyl-CoA Dehydrogenase (n-C20:31CoA), encoded by Hacd3 or Hacd2 or Hacd1 or Hacd4.
- CoA + atp c10h12n5o13p3 + gamma-linolenic acid => amp c10h12n5o7p + diphosphate + gamma-linolenoyl-coa in the endoplasmic reticulum. EC:6.2.1.3, encoded by Acsl4 or Acsl3 or Acsbg2 or Slc27a2 or Acsl1 or Acsl6 or Acsl5.
- CoA + atp c10h12n5o13p3 + arachidonic acid => amp c10h12n5o7p + diphosphate + c20:4-coa in the endoplasmic reticulum. EC:6.2.1.3 (EC 6.2.1.15), encoded by Acsl4 or Acsl3 or Acsbg2 or Slc27a2 or Acsl1 or Acsl6 or Acsl5.
- CoA + atp c10h12n5o13p3 + hexadecenoate (n-c16:1) => amp c10h12n5o7p + diphosphate + hexadec-2-enoyl-CoA in the endoplasmic reticulum. EC:6.2.1.3, encoded by Acsl4 or Acsl3 or Acsbg2 or Slc27a2 or Acsl1 or Acsl6 or Acsl5.
- H+ + hexadec-2-enoyl-CoA + malonyl-coa => co2 + CoA + 3-oxo-(9Z)-octadecenoyl-CoA in the endoplasmic reticulum. fatty-acyl-CoA elongase (n-C18:1CoA), encoded by LOC100763438 or Elovl5.
- H+ + NADPH + 3-oxo-(9Z)-octadecenoyl-CoA <=> NADP+ + (S)-3-hyroxy-(9Z)-octadecenoyl-CoA in the endoplasmic reticulum. Hydroxysteroid 17-Beta Dehydrogenase 2 (n-C18:1CoA), no gene assigned.
- (S)-3-hyroxy-(9Z)-octadecenoyl-CoA <=> h2o + (2E,9Z)-octadecadienoyl-CoA(4-) in the endoplasmic reticulum. Hydroxy-Acyl-CoA Dehydrogenase (n-C18:1CoA), encoded by Ehhadh.
- H+ + l-carnitine + malonyl-coa <=> CoA + Malonylcarnitine in the endoplasmic reticulum. Malonoyl-CoA:L-carnitine O-malonoyltransferase, encoded by Cpt1a or Cpt2.
- CoA + Malonylcarnitine => H+ + l-carnitine + malonyl coa c24h33n7o19p3s in the mitochondrion. Malonoyl-CoA:L-carnitine O-malonoyltransferase, encoded by Crat or Cpt2.
- H+ + malonyl coa c24h33n7o19p3s => acetyl-coa + co2 in the mitochondrion. Malonyl-CoA Decarboxylase, mitochondrial (EC 4.1.1.9), encoded by Mlycd.
- CoA + Malonylcarnitine => H+ + l-carnitine + malonyl coa c24h33n7o19p3s in the peroxisome. Malonoyl-CoA:L-carnitine O-malonoyltransferase, encoded by Crat or Crot.
- l-carnitine + 4,8 dimethylnonanoyl-coa <=> CoA + 4,8 dimethylnonanoyl carnitine in the peroxisome. carnitine dimethyl nonanoyl transferase, revsible, peroxisomal, encoded by Crat or Crot.
- l-carnitine + propanoyl-coa <=> CoA + propionyl-carnitine in the peroxisome. carnitine O-aceyltransferase, peroxisomal, encoded by Crat.
- l-carnitine + linoleic coenzyme a => CoA + linoleyl carnitine in the peroxisome. linoleoyl-CoA:L-carnitine O-linoleoyltransferase, encoded by Cpt1a and Cpt2.
- H+ + malonyl coa c24h33n7o19p3s => acetyl-coa + co2 in the peroxisome. Malonyl-CoA Decarboxylase peroxisomal (EC 4.1.1.9), encoded by Mlycd.
- h2o + linoleic coenzyme a => CoA + H+ + Linoleic Acid in the mitochondrion. mitochondrial acyl-CoA thioesterase (C18:13), encoded by Acot7 or Acot11 or Acot13 or Them4 or Them5.
- CoA + atp c10h12n5o13p3 + Linoleic Acid <=> amp c10h12n5o7p + diphosphate + linoleic coenzyme a in the mitochondrion. Long-Chain-Fatty-Acid- Coenzyme A Ligase, encoded by Acsl4 or Acsl3 or Acsl1 or Acsl5 or Acsl6.
- h2o + linoleic coenzyme a => H+ + CoA + Linoleic Acid in the peroxisome. peroxisomal acyl-CoA thioesterase (C18:13), encoded by Them5 or LOC100773433.
- CoA + atp c10h12n5o13p3 + Linoleic Acid => diphosphate + amp c10h12n5o7p + linoleic coenzyme a in the peroxisome. fatty-acid--CoA ligase (n-C18:21), encoded by Acsl1 or Acsl3 or Acsl4 or Acsl5 or Acsl6 or Acsbg1 or Acsbg2 or LOC100773414.
- h2o + (9Z,12Z,15Z-Octadecatrienoyl) coenzyme A => H+ + CoA + alpha-linolenate in the peroxisome. peroxisomal acyl-CoA thioesterase (C18:32), encoded by Them5 or LOC100773433.
- CoA + atp c10h12n5o13p3 + alpha-linolenate => diphosphate + amp c10h12n5o7p + (9Z,12Z,15Z-Octadecatrienoyl) coenzyme A in the peroxisome. fatty-acid--CoA ligase (n-C18:32), encoded by Acsl1 or Acsl3 or Acsl4 or Acsl5 or Acsl6 or Acsbg1 or Acsbg2 or LOC100773414.
- h2o + dihomo-gamma-linolenyl coenzyme a => H+ + CoA + dihomo-gamma-linolenic acid (n-6) in the peroxisome. peroxisomal acyl-CoA thioesterase (C20:31), encoded by Them5 or LOC100773433.
- CoA + atp c10h12n5o13p3 + dihomo-gamma-linolenic acid (n-6) => diphosphate + amp c10h12n5o7p + dihomo-gamma-linolenyl coenzyme a in the peroxisome. fatty-acid--CoA ligase (n-C20:3), encoded by Acsl1 or Acsl3 or Acsl4 or Acsl5 or Acsl6 or Acsbg2 or LOC100773414.
- pristanoyl-coa; 2,6,10,14-tetramethylpentadecanoyl-coa <=> (2s)-pristanoyl coenzyme a in the peroxisome. alpha-Methylacyl-CoA racemase (pristanoyl-CoA), encoded by LOC100758278.
- (2s)-pristanoyl coenzyme a <=> (2r)-pristanoyl coenzyme a in the peroxisome. Alpha-Methylacyl Coenzyme A Racemase, encoded by LOC100758278.
- (2r)-pristanoyl coenzyme a <=> pristanoyl-coa; 2,6,10,14-tetramethylpentadecanoyl-coa in the peroxisome. Alpha-Methylacyl Coenzyme A Racemase, encoded by LOC100758278.
- FADH2 + electron transfer flavoprotein oxidized => FAD + electron transfer flavoprotein reduced in the mitochondrion. electron transfer flavoprotein, encoded by Etfa and Etfb.
- ubiquinone-10 + electron transfer flavoprotein reduced => ubiquinol-10 + electron transfer flavoprotein oxidized in the mitochondrion. Electron transfer flavoprotein-ubiquinone oxidoreductase, encoded by Etfdh.
- atp c10h12n5o13p3 + CoA + Linoleic Acid => amp c10h12n5o7p + diphosphate + linoleic coenzyme a in the cytosol. fatty-acid--CoA ligase (EC 6.2.1.3), encoded by Acsl1 or Acsl3 or Acsbg1 or Acsl4 or Acsl6 or LOC100772169 or Acsbg2 or Acsl5 or LOC100773414 or Slc27a3.
- h2o + linoleic coenzyme a => H+ + CoA + Linoleic Acid in the cytosol. acyl-CoA thioesterase (C18:13), encoded by Acot7 or Acot11 or Acot13 or LOC100773433.
- atp c10h12n5o13p3 + CoA + gamma-linolenic acid => amp c10h12n5o7p + diphosphate + gamma-linolenoyl-coa in the cytosol. fatty-acid--CoA ligase, encoded by Acsl1 or Acsl3 or Acsbg1 or Acsl4 or Acsl6 or LOC100772169 or Acsbg2 or Acsl5 or LOC100773414 or Slc27a3.
- h2o + gamma-linolenoyl-coa => H+ + CoA + gamma-linolenic acid in the cytosol. acyl-CoA thioesterase (C18:31), encoded by Acot7 or Acot11 or Acot13 or LOC100773433.
- atp c10h12n5o13p3 + CoA + dihomo-gamma-linolenic acid (n-6) => amp c10h12n5o7p + diphosphate + dihomo-gamma-linolenyl coenzyme a in the cytosol. fatty-acid--CoA ligase, encoded by Acsl1 or Acsl3 or Acsl4 or Acsl5 or Acsl6 or Acsbg2 or LOC100773414.
- h2o + dihomo-gamma-linolenyl coenzyme a => H+ + CoA + dihomo-gamma-linolenic acid (n-6) in the cytosol. acyl-CoA thioesterase (C20:31), encoded by Acot7 or Acot11 or Acot13 or LOC100773433.
- H+ + o2 + NADPH + dihomo-gamma-linolenyl coenzyme a => 2 h2o + NADP+ + c20:4-coa in the cytosol. HMR 2380, encoded by Fads2 or Fads1 or Fads3.
- h2o + c20:4-coa => H+ + CoA + arachidonic acid in the cytosol. acyl-CoA thioesterase (C20:4), encoded by Acot7 or Acot11 or Acot13 or LOC100773433.
- atp c10h12n5o13p3 + CoA + arachidonic acid => amp c10h12n5o7p + diphosphate + c20:4-coa in the cytosol. fatty-acid--CoA ligase (EC 6.2.1.15), encoded by Acsl1 or Acsl5 or Acsl6.
- atp c10h12n5o13p3 + CoA + eicosatetranoic acid => amp c10h12n5o7p + diphosphate + eicosatetranoyl coenzyme a in the cytosol. fatty-acid--CoA ligase, encoded by Acsl1 or Acsl3 or Acsl4 or Acsl5 or Acsl6 or Acsbg1 or Slc27a6.
- h2o + eicosatetranoyl coenzyme a => H+ + CoA + eicosatetranoic acid in the cytosol. Palmitoyl Coenzyme A Hydrolase, encoded by LOC100753222 or LOC100753824 or Acot7 or Baat or LOC100756541 or Them5 or Them4 or LOC100772859 or LOC100773433 or LOC118238884.
- H+ + o2 + NADPH + eicosatetranoyl coenzyme a => 2 h2o + NADP+ + timnodonyl coenzyme a in the cytosol. HMR 2484, encoded by Fads2 or Fads1 or Fads3.
- h2o + timnodonyl coenzyme a => H+ + CoA + 5,8,11,14,17-eicosapentenoic acid in the cytosol. Palmitoyl Coenzyme A Hydrolase, encoded by LOC100753222 or LOC100753824 or Acot7 or Baat or LOC100756541 or Them5 or Them4 or LOC100772859 or LOC100773433 or LOC118238884.
- atp c10h12n5o13p3 + CoA + 5,8,11,14,17-eicosapentenoic acid => amp c10h12n5o7p + diphosphate + timnodonyl coenzyme a in the cytosol. fatty-acid--CoA ligase, encoded by Acsl1 or Acsl3 or Acsl4 or Acsl5 or Acsl6 or Acsbg1 or Slc27a6.
- H+ + 2 o2 + NADPH + 5,8,11,14,17-eicosapentenoic acid => h2o + NADP+ + pgh3 in the cytosol. Prostaglandin-Endoperoxide Synthase, encoded by Ptgs2 or Ptgs1 or Tbcb.
- atp c10h12n5o13p3 + CoA + docosa-4,7,10,13,16-pentaenoic acid (n-6) => amp c10h12n5o7p + diphosphate + docosa-4,7,10,13,16-pentaenoyl coenzyme a in the cytosol. fatty-acid--CoA ligase, encoded by Acsl1 or Acsl3 or Slc27a2 or Slc27a2 or Acsl4 or Acsl6 or LOC100772169 or Acsbg2 or Acsl5 or LOC100773414.
- h2o + docosa-4,7,10,13,16-pentaenoyl coenzyme a => H+ + CoA + docosa-4,7,10,13,16-pentaenoic acid (n-6) in the cytosol. Palmitoyl Coenzyme A Hydrolase, encoded by LOC100753222 or LOC100753824 or Acot7 or Baat or LOC100756541 or Them5 or Them4 or LOC100772859 or LOC100773433 or LOC118238884.
- atp c10h12n5o13p3 + CoA + clupanodonic acid => amp c10h12n5o7p + diphosphate + clupanodonyl coa in the cytosol. fatty-acid--CoA ligase, encoded by Acsl1 or Acsl3 or Slc27a2 or Slc27a2 or Acsl4 or Acsl6 or LOC100772169 or Acsbg2 or Acsl5 or LOC100773414.
- h2o + clupanodonyl coa => H+ + CoA + clupanodonic acid in the cytosol. Palmitoyl Coenzyme A Hydrolase, encoded by LOC100753222 or LOC100753824 or Acot7 or Baat or LOC100756541 or Them5 or Them4 or LOC100772859 or LOC100773433 or LOC118238884.
- atp c10h12n5o13p3 + CoA + cervonic acid, c22:6 n-3 => amp c10h12n5o7p + diphosphate + cervonyl coenzyme a in the cytosol. fatty-acid--CoA ligase, encoded by Acsl3 or Acsl1.
- h2o + cervonyl coenzyme a => H+ + CoA + cervonic acid, c22:6 n-3 in the cytosol. acyl-coenzyme A thioesterase (n-C22:6CoA), encoded by Acot7 or Acot11 or Acot13 or LOC100773433.
- atp c10h12n5o13p3 + CoA + lignoceric acid => amp c10h12n5o7p + diphosphate + Lignoceroyl coenzyme A in the cytosol. fatty-acid--CoA ligase, encoded by Acsf3 or Slc27a1 or Acsbg2 or LOC100773414 or Slc27a2 or Slc27a3 or Slc27a4 or Slc27a5 or Slc27a6.
- h2o + Lignoceroyl coenzyme A => H+ + CoA + lignoceric acid in the cytosol. acyl-CoA thioesterase (C24:0), encoded by Acot7 or Acot11 or Acot13 or LOC100773433 or Acot6.
- atp c10h12n5o13p3 + CoA + nervonic acid => amp c10h12n5o7p + diphosphate + nervonyl coenzyme a in the cytosol. fatty-acid--CoA ligase, encoded by Slc27a1 or Slc27a2 or Slc27a3 or Slc27a4 or Slc27a5 or Slc27a6.
- h2o + nervonyl coenzyme a => H+ + CoA + nervonic acid in the cytosol. acyl-coenzyme A thioesterase (n-C24:1CoA), encoded by Acot7 or Acot11 or Acot13 or LOC100773433.
- atp c10h12n5o13p3 + CoA + tetracosatetraenoic acid n-6 => amp c10h12n5o7p + diphosphate + tetracosatetraenoyl coenzyme a in the cytosol. fatty-acid--CoA ligase, encoded by Slc27a1 or Slc27a2 or Slc27a3 or Slc27a4 or Slc27a5 or Slc27a6.
- h2o + tetracosatetraenoyl coenzyme a => H+ + CoA + tetracosatetraenoic acid n-6 in the cytosol. Palmitoyl Coenzyme A Hydrolase, encoded by LOC100753222 or LOC100753824 or Acot7 or Baat or LOC100756541 or Them5 or Them4 or LOC100772859 or LOC100773433 or LOC118238884.
- atp c10h12n5o13p3 + CoA + tetracosapentaenoic acid, n-6 => amp c10h12n5o7p + diphosphate + tetracosapentaenoyl coenzyme a, n-6 in the cytosol. fatty-acid--CoA ligase, encoded by Slc27a1 or Slc27a2 or Slc27a3 or Slc27a4 or Slc27a5 or Slc27a6.
- h2o + tetracosapentaenoyl coenzyme a, n-6 => H+ + CoA + tetracosapentaenoic acid, n-6 in the cytosol. Palmitoyl Coenzyme A Hydrolase, encoded by LOC100753222 or LOC100753824 or Acot7 or Baat or LOC100756541 or Them5 or Them4 or LOC100772859 or LOC100773433 or LOC118238884.
- atp c10h12n5o13p3 + CoA + tetracosapentaenoic acid, n-3 => amp c10h12n5o7p + diphosphate + tetracosapentaenoyl coenzyme a, n-3 in the cytosol. fatty-acid--CoA ligase, encoded by Slc27a1 or Slc27a2 or Slc27a3 or Slc27a4 or Slc27a5 or Slc27a6.
- h2o + tetracosapentaenoyl coenzyme a, n-3 => H+ + CoA + tetracosapentaenoic acid, n-3 in the cytosol. Palmitoyl Coenzyme A Hydrolase, encoded by LOC100753222 or LOC100753824 or Acot7 or Baat or LOC100756541 or Them5 or Them4 or LOC100772859 or LOC100773433 or LOC118238884.
- atp c10h12n5o13p3 + CoA + tetracosahexaenoic acid, n-3 => amp c10h12n5o7p + diphosphate + tetracosahexaenoyl coenzyme a in the cytosol. fatty-acid--CoA ligase, encoded by Slc27a1 or Slc27a2 or Slc27a3 or Slc27a4 or Slc27a5 or Slc27a6.
- h2o + tetracosahexaenoyl coenzyme a => H+ + CoA + tetracosahexaenoic acid, n-3 in the cytosol. Palmitoyl Coenzyme A Hydrolase, encoded by LOC100753222 or LOC100753824 or Acot7 or Baat or LOC100756541 or Them5 or Them4 or LOC100772859 or LOC100773433 or LOC118238884.
- atp c10h12n5o13p3 + CoA + 10z-heptadecenoic acid <=> amp c10h12n5o7p + diphosphate + 10z-heptadecenoyl coenzyme a in the cytosol. Long-Chain-Fatty-Acid Coenzyme A Ligase, encoded by Acsl4 or Acsbg1 or Acsl3 or Acsbg2 or Slc27a2 or Acsl1 or Acsl6 or Acsl5.
- h2o + 10z-heptadecenoyl coenzyme a => H+ + CoA + 10z-heptadecenoic acid in the cytosol. Palmitoyl Coenzyme A Hydrolase, encoded by LOC100753222 or LOC100753824 or Acot7 or Baat or LOC100756541 or Them5 or Them4 or LOC100772859 or LOC100773433 or LOC118238884.
- atp c10h12n5o13p3 + CoA + 9z-heptadecenoic acid <=> amp c10h12n5o7p + diphosphate + 9z-heptadecenoyl coenzyme a in the cytosol. Long-Chain-Fatty-Acid Coenzyme A Ligase, encoded by Acsl4 or Acsbg1 or Acsl3 or Acsbg2 or Slc27a2 or Acsl1 or Acsl6 or Acsl5.
- h2o + 9z-heptadecenoyl coenzyme a => H+ + CoA + 9z-heptadecenoic acid in the cytosol. Palmitoyl Coenzyme A Hydrolase, encoded by LOC100753222 or LOC100753824 or Acot7 or Baat or LOC100756541 or Them5 or Them4 or LOC100772859 or LOC100773433 or LOC118238884.
- atp c10h12n5o13p3 + CoA + tricosanoic acid <=> amp c10h12n5o7p + diphosphate + tricosanoyl coenzyme a in the cytosol. Long-Chain-Fatty-Acid Coenzyme A Ligase, encoded by Acsl4 or Acsbg1 or Acsl3 or Acsbg2 or Slc27a2 or Acsl1 or Acsl6 or Acsl5.
- h2o + tricosanoyl coenzyme a => H+ + CoA + tricosanoic acid in the cytosol. Palmitoyl Coenzyme A Hydrolase, encoded by LOC100753222 or LOC100753824 or Acot7 or Baat or LOC100756541 or Them5 or Them4 or LOC100772859 or LOC100773433 or LOC118238884.
- atp c10h12n5o13p3 + CoA + 10z,13z,16z,19z-docosatetraenoic acid <=> amp c10h12n5o7p + diphosphate + all-cis-10,13,16,19-docosatetraenoyl-coa in the cytosol. Long-Chain-Fatty-Acid Coenzyme A Ligase, encoded by Acsl4 or Acsbg1 or Acsl3 or Acsbg2 or Slc27a2 or Acsl1 or Acsl6 or Acsl5.
- h2o + all-cis-10,13,16,19-docosatetraenoyl-coa => H+ + CoA + 10z,13z,16z,19z-docosatetraenoic acid in the cytosol. Palmitoyl Coenzyme A Hydrolase, encoded by LOC100753222 or LOC100753824 or Acot7 or Baat or LOC100756541 or Them5 or Them4 or LOC100772859 or LOC100773433 or LOC118238884.
- atp c10h12n5o13p3 + CoA + 11z,14z-eicosadienoic acid <=> amp c10h12n5o7p + diphosphate + cis,cis-11,14-eicosadienoyl-coa in the cytosol. Long-Chain-Fatty-Acid Coenzyme A Ligase, encoded by Acsl4 or Acsbg1 or Acsl3 or Acsbg2 or Slc27a2 or Acsl1 or Acsl6 or Acsl5.
- h2o + cis,cis-11,14-eicosadienoyl-coa => H+ + CoA + 11z,14z-eicosadienoic acid in the cytosol. Palmitoyl Coenzyme A Hydrolase, encoded by LOC100753222 or LOC100753824 or Acot7 or Baat or LOC100756541 or Them5 or Them4 or LOC100772859 or LOC100773433 or LOC118238884.
- atp c10h12n5o13p3 + CoA + 13z,16z-docosadienoic acid <=> amp c10h12n5o7p + diphosphate + 13z,16z-docosadienoyl coenzyme a in the cytosol. Long-Chain-Fatty-Acid Coenzyme A Ligase, encoded by Acsl4 or Acsbg1 or Acsl3 or Acsbg2 or Slc27a2 or Acsl1 or Acsl6 or Acsl5.
- h2o + 13z,16z-docosadienoyl coenzyme a => H+ + CoA + 13z,16z-docosadienoic acid in the cytosol. Palmitoyl Coenzyme A Hydrolase, encoded by LOC100753222 or LOC100753824 or Acot7 or Baat or LOC100756541 or Them5 or Them4 or LOC100772859 or LOC100773433 or LOC118238884.

Subsystem: FATTY ACID METABOLISM